filtered-Reactions.tbl (DriesClose/Validation-PaRMMoSaHN): felinine and 3-methyl-3-sulfanylbutan-1-ol biosynthesis
Organism: an organism or community that the file does not name
7 reactions and 2 genes.

reaction | equation | compartment | EC | gene rule | PMID
L-Cysteine hydrogen-sulfide-lyase (deaminating; pyruvate-forming) | H2O + L-Cysteine => Pyruvate + H+ + NH3 + H2S | cytosol | 4.4.1.1, 4.2.1.15 | BPNJPA_09045 or BPNJPA_14750 | -
L-Cystine L-Cysteine-lyase (deaminating) | H2O + L-Cystine <=> Pyruvate + NH3 + Thiocysteine | cytosol | 4.4.1.1, 4.2.1.15 | BPNJPA_09045 or BPNJPA_14750 | -
Cystathionine L-homocysteine-lyase (deaminating) | H2O + Cystathionine => Pyruvate + NH3 + Homocysteine | cytosol | 4.4.1.13, 4.4.1.6, 4.4.1.8 | BPNJPA_14750 | -
Selenocystathionine L-homocysteine-lyase (deaminating) | H2O + Selenocystathionine => Pyruvate + NH3 + Selenohomocysteine | cytosol | 4.4.1.13, 4.4.1.6, 4.4.1.8 | BPNJPA_14750 | -
S-Alkyl-L-cysteine alkylthiol-lyase (deaminating) | H+ + H2O + S-Alkyl-L-cysteine => Pyruvate + NH3 + Alkyl thiol | cytosol | 4.4.1.13, 4.4.1.6, 4.4.1.8 | BPNJPA_14750 | -
RS-CH2-CH(NH3+)COO- thiol-lyase (deaminating) | H+ + H2O + S-Aryl-L-cysteine => Pyruvate + NH3 + RSH | cytosol | 4.4.1.13, 4.4.1.6, 4.4.1.8 | BPNJPA_14750 | -
L-cystathionine L-homocysteine-lyase (deaminating; pyruvate-forming) | H2O + (2R)-2-azaniumyl-4-{[(2R)-2-azaniumyl-2-carboxylatoethyl]sulfanyl}butanoate => Pyruvate + NH3 + Homocysteine | cytosol | 4.4.1.13, 4.4.1.6, 4.4.1.8 | BPNJPA_14750 | -